# Peptidoglycan biosynthesis - Rhodococcoides fascians PBTS 2
KEGG pathway rhs00550
Organism: Rhodococcoides fascians PBTS 2 (Prokaryotes > Bacteria > Actinomycetota > Rhodococcoides)
Projected from a reference pathway through KEGG orthologs, so not all of it need apply to this organism.
Class: Metabolism > Glycan biosynthesis and metabolism

[Reactions]
* UDP-N-acetyl-alpha-D-glucosamine => UDP-N-acetyl-3-(1-carboxyvinyl)-D-glucosamine. Phosphoenolpyruvate + UDP-N-acetyl-alpha-D-glucosamine <=> UDP-N-acetyl-3-(1-carboxyvinyl)-D-glucosamine + Orthophosphate (R00660, EC 2.5.1.7). Catalysed by UDP-N-acetylglucosamine 1-carboxyvinyltransferase: murA (A3Q41_00043).
* UDP-N-acetyl-3-(1-carboxyvinyl)-D-glucosamine => UDP-N-acetylmuramate. UDP-N-acetylmuramate + NAD+ <=> UDP-N-acetyl-3-(1-carboxyvinyl)-D-glucosamine + NADH + H+ (R03191, EC 1.3.1.98). Catalysed by UDP-N-acetylmuramate dehydrogenase: murB (A3Q41_00591).
* UDP-N-acetylmuramate => UDP-N-acetylmuramoyl-L-alanine. ATP + UDP-N-acetylmuramate + L-Alanine <=> ADP + Orthophosphate + UDP-N-acetylmuramoyl-L-alanine (R03193, EC 6.3.2.8). Catalysed by UDP-N-acetylmuramate--alanine ligase: murC (A3Q41_04294).
* UDP-N-acetylmuramoyl-L-alanine => UDP-N-acetylmuramoyl-L-alanyl-D-glutamate. ATP + UDP-N-acetylmuramoyl-L-alanine + D-Glutamate <=> ADP + Orthophosphate + UDP-N-acetylmuramoyl-L-alanyl-D-glutamate (R02783, EC 6.3.2.9). Catalysed by UDP-N-acetylmuramoylalanine--D-glutamate ligase: murD_2 (A3Q41_04297).
* UDP-N-acetylmuramoyl-L-alanyl-gamma-D-glutamyl-L-lysine + D-Alanyl-D-alanine => UDPMurNAc(oyl-L-Ala-D-gamma-Glu-L-Lys-D-Ala-D-Ala). ATP + UDP-N-acetylmuramoyl-L-alanyl-gamma-D-glutamyl-L-lysine + D-Alanyl-D-alanine <=> ADP + Orthophosphate + UDPMurNAc(oyl-L-Ala-D-gamma-Glu-L-Lys-D-Ala-D-Ala) (R04573, EC 6.3.2.10). Catalysed by UDP-N-acetylmuramoyl-tripeptide--D-alanyl-D-alanine ligase: murF (A3Q41_04299).
* UDPMurNAc(oyl-L-Ala-D-gamma-Glu-L-Lys-D-Ala-D-Ala) + di-trans,poly-cis-Undecaprenyl phosphate => MurAc(oyl-L-Ala-D-gamma-Glu-L-Lys-D-Ala-D-Ala)-diphospho-undecaprenol. UDPMurNAc(oyl-L-Ala-D-gamma-Glu-L-Lys-D-Ala-D-Ala) + di-trans,poly-cis-Undecaprenyl phosphate <=> UMP + MurAc(oyl-L-Ala-D-gamma-Glu-L-Lys-D-Ala-D-Ala)-diphospho-undecaprenol (R05629, EC 2.7.8.13). Catalysed by phospho-N-acetylmuramoyl-pentapeptide-transferase: mraY_1 (A3Q41_01477), mraY_2 (A3Q41_04298).
* MurAc(oyl-L-Ala-D-gamma-Glu-L-Lys-D-Ala-D-Ala)-diphospho-undecaprenol => Undecaprenyl-diphospho-N-acetylmuramoyl-(N-acetylglucosamine)-L-alanyl-gamma-D-glutamyl-L-lysyl-D-alanyl-D-alanine. MurAc(oyl-L-Ala-D-gamma-Glu-L-Lys-D-Ala-D-Ala)-diphospho-undecaprenol + UDP-N-acetyl-alpha-D-glucosamine <=> Undecaprenyl-diphospho-N-acetylmuramoyl-(N-acetylglucosamine)-L-alanyl-gamma-D-glutamyl-L-lysyl-D-alanyl-D-alanine + UDP (R05662, EC 2.4.1.227). Catalysed by UDP-N-acetylglucosamine--N-acetylmuramyl-(pentapeptide) pyrophosphoryl-undecaprenol N-acetylglucosamine transferase: murG_2 (A3Q41_04295).
* Undecaprenyl-diphospho-N-acetylmuramoyl-(N-acetylglucosamine)-L-alanyl-gamma-D-glutamyl-L-lysyl-D-alanyl-D-alanine => Undecaprenyl-diphospho-N-acetylmuramoyl-(N-acetylglucosamine)-L-alanyl-D-isoglutaminyl-L-lysyl-D-alanyl-D-alanine. ATP + Undecaprenyl-diphospho-N-acetylmuramoyl-(N-acetylglucosamine)-L-alanyl-gamma-D-glutamyl-L-lysyl-D-alanyl-D-alanine + Ammonia <=> ADP + Orthophosphate + Undecaprenyl-diphospho-N-acetylmuramoyl-(N-acetylglucosamine)-L-alanyl-D-isoglutaminyl-L-lysyl-D-alanyl-D-alanine (R05030, EC 6.3.5.13). Catalysed by lipid II isoglutaminyl synthase (glutamine-hydrolysing): cobQ_1 (A3Q41_01014); lipid II isoglutaminyl synthase (glutamine-hydrolysing): murD_1 (A3Q41_01013).
* UDP-N-acetylmuramoyl-L-alanyl-D-glutamate => UDP-N-acetylmuramoyl-L-alanyl-gamma-D-glutamyl-meso-2,6-diaminopimelate. ATP + UDP-N-acetylmuramoyl-L-alanyl-D-glutamate + meso-2,6-Diaminoheptanedioate <=> ADP + Orthophosphate + UDP-N-acetylmuramoyl-L-alanyl-gamma-D-glutamyl-meso-2,6-diaminopimelate (R02788, EC 6.3.2.13). Catalysed by UDP-N-acetylmuramoyl-L-alanyl-D-glutamate--2,6-diaminopimelate ligase: murE_1 (A3Q41_03020), murE_2 (A3Q41_04300).
* UDP-N-acetylmuramoyl-L-alanyl-gamma-D-glutamyl-meso-2,6-diaminopimelate + D-Alanyl-D-alanine => UDP-N-acetylmuramoyl-L-alanyl-D-glutamyl-6-carboxy-L-lysyl-D-alanyl-D-alanine. ATP + UDP-N-acetylmuramoyl-L-alanyl-gamma-D-glutamyl-meso-2,6-diaminopimelate + D-Alanyl-D-alanine <=> ADP + Orthophosphate + UDP-N-acetylmuramoyl-L-alanyl-D-glutamyl-6-carboxy-L-lysyl-D-alanyl-D-alanine (R04617, EC 6.3.2.10). Catalysed by UDP-N-acetylmuramoyl-tripeptide--D-alanyl-D-alanine ligase: murF.
* UDP-N-acetylmuramoyl-L-alanyl-D-glutamyl-6-carboxy-L-lysyl-D-alanyl-D-alanine + di-trans,poly-cis-Undecaprenyl phosphate => Undecaprenyl-diphospho-N-acetylmuramoyl-L-alanyl-D-glutamyl-meso-2,6-diaminopimeloyl-D-alanyl-D-alanine. UDP-N-acetylmuramoyl-L-alanyl-D-glutamyl-6-carboxy-L-lysyl-D-alanyl-D-alanine + di-trans,poly-cis-Undecaprenyl phosphate <=> UMP + Undecaprenyl-diphospho-N-acetylmuramoyl-L-alanyl-D-glutamyl-meso-2,6-diaminopimeloyl-D-alanyl-D-alanine (R05630, EC 2.7.8.13). Catalysed by phospho-N-acetylmuramoyl-pentapeptide-transferase: mraY_1, mraY_2.
* Undecaprenyl-diphospho-N-acetylmuramoyl-L-alanyl-D-glutamyl-meso-2,6-diaminopimeloyl-D-alanyl-D-alanine => Undecaprenyl-diphospho-N-acetylmuramoyl-(N-acetylglucosamine)-L-alanyl-D-glutamyl-meso-2,6-diaminopimeloyl-D-alanyl-D-alanine. Undecaprenyl-diphospho-N-acetylmuramoyl-L-alanyl-D-glutamyl-meso-2,6-diaminopimeloyl-D-alanyl-D-alanine + UDP-N-acetyl-alpha-D-glucosamine <=> Undecaprenyl-diphospho-N-acetylmuramoyl-(N-acetylglucosamine)-L-alanyl-D-glutamyl-meso-2,6-diaminopimeloyl-D-alanyl-D-alanine + UDP (R05032, EC 2.4.1.227). Catalysed by UDP-N-acetylglucosamine--N-acetylmuramyl-(pentapeptide) pyrophosphoryl-undecaprenol N-acetylglucosamine transferase: murG_2.
* UDP-N-acetyl-3-(1-carboxyvinyl)-D-glucosamine => UDP-N-acetylmuramate. UDP-N-acetylmuramate + NADP+ <=> UDP-N-acetyl-3-(1-carboxyvinyl)-D-glucosamine + NADPH + H+ (R03192, EC 1.3.1.98). Catalysed by UDP-N-acetylmuramate dehydrogenase: murB.
* D-Alanine <=> D-Alanyl-D-alanine. ATP + 2 D-Alanine <=> ADP + Orthophosphate + D-Alanyl-D-alanine (R01150, EC 6.3.2.4). Catalysed by D-alanine-D-alanine ligase: ddl_1 (A3Q41_02453), ddl_2 (A3Q41_03556).
* trans,trans-Farnesyl diphosphate => di-trans,poly-cis-Undecaprenyl diphosphate. trans,trans-Farnesyl diphosphate + 8 Isopentenyl diphosphate <=> di-trans,poly-cis-Undecaprenyl diphosphate + 8 Diphosphate (R06447, EC 2.5.1.31). Catalysed by undecaprenyl diphosphate synthase: A3Q41_04442.
* di-trans,poly-cis-Undecaprenyl diphosphate => di-trans,poly-cis-Undecaprenyl phosphate. di-trans,poly-cis-Undecaprenyl diphosphate + H2O <=> di-trans,poly-cis-Undecaprenyl phosphate + Orthophosphate (R05627, EC 3.6.1.27). Catalysed by undecaprenyl-diphosphatase: uppP (A3Q41_03982).

[Other genes on the map]
* rodA (A3Q41_01520): putative FtsW-like protein [K03588; EC 2.4.99.28]
* ftsW (A3Q41_04296): Putative lipid II flippase FtsW [K03588; EC 2.4.99.28]
* pbpB (A3Q41_04301): Penicillin-binding protein PbpB [K03587; EC 3.4.16.4]
* pbpA_1 (A3Q41_01521): Penicillin-binding protein [K05364]
* dacF (A3Q41_03275): D-alanyl-D-alanine carboxypeptidase DacF [K07258; EC 3.4.16.4]
* dac (A3Q41_00864): D-alanyl-D-alanine carboxypeptidase [K07259; EC 3.4.16.4, 3.4.21.-]
